One subsystem of EMBL GEMs Bifidobacterium asteroides PRL2011, a genome-scale metabolic model of Bifidobacterium asteroides PRL2011: 3 reactions and 2 genes.
The model file names no subsystems; reactions are grouped by the subsystem or pathway that their identifiers have in BiGG, VMH, KEGG or MetaCyc, so a group may be only a fragment of its pathway.

1. Pyruvate carboxylase, EC 6.4.1.1
   ATP + Bicarbonate + Pyruvate → ADP + H+ + Oxaloacetate + Phosphate  (cytosol)
   Genes: WP_015021673.1

2. Pyruvate dehydrogenase (dihydrolipoamide dehydrogenase) reversible, EC 1.8.1.4
   NAD+ + Dihydrolipoamide → H+ + NADH + Lipoamide  (cytosol)
   Genes: WP_015022078.1

3. Oxoglutarate dehydrogenase (lipoamide), EC 1.2.4.2
   2-Oxoglutarate + H+ + Lipoamide ⇌ CO2 + S Succinyldihydrolipoamide  (cytosol)

Genes: WP_015021673.1, WP_015022078.1

Subsystem: TCA cycle